Biosynthesis of secondary metabolites - Gemmatimonas phototrophica (part 1 of 2)
KEGG pathway gph01110
Organism: Gemmatimonas phototrophica (Prokaryotes > Bacteria > Gemmatimonadota > Gemmatimonas)
Genes are placed on KEGG's reference pathway by orthology. The organism may not use every step.
Only part of this genome's gene assignments is listed here.
Class: Pathway map

Histidine biosynthesis, PRPP => histidine (module M00026, complete in this genome)
1) 5-Phospho-alpha-D-ribose 1-diphosphate <=> 1-(5-Phospho-D-ribosyl)-ATP. 1-(5-Phospho-D-ribosyl)-ATP + Diphosphate <=> ATP + 5-Phospho-alpha-D-ribose 1-diphosphate (R01071, EC 2.4.2.17). Catalysed by ATP phosphoribosyltransferase: GEMMAAP_01090.
2) 1-(5-Phospho-D-ribosyl)-ATP <=> Phosphoribosyl-AMP. 1-(5-Phospho-D-ribosyl)-ATP + H2O <=> Phosphoribosyl-AMP + Diphosphate (R04035, EC 3.6.1.31). Catalysed by phosphoribosyl-AMP cyclohydrolase / phosphoribosyl-ATP pyrophosphohydrolase: GEMMAAP_01050.
3) Phosphoribosyl-AMP <=> 5-(5-Phospho-D-ribosylaminoformimino)-1-(5-phosphoribosyl)-imidazole-4-carboxamide. Phosphoribosyl-AMP + H2O <=> 5-(5-Phospho-D-ribosylaminoformimino)-1-(5-phosphoribosyl)-imidazole-4-carboxamide (R04037, EC 3.5.4.19). Catalysed by phosphoribosyl-AMP cyclohydrolase / phosphoribosyl-ATP pyrophosphohydrolase: GEMMAAP_01050.
4) 5-(5-Phospho-D-ribosylaminoformimino)-1-(5-phosphoribosyl)-imidazole-4-carboxamide <=> N-(5'-Phospho-D-1'-ribulosylformimino)-5-amino-1-(5''-phospho-D-ribosyl)-4-imidazolecarboxamide (R04640, EC 5.3.1.16). Catalysed by phosphoribosylformimino-5-aminoimidazole carboxamide ribotide isomerase: GEMMAAP_01070.
5) N-(5'-Phospho-D-1'-ribulosylformimino)-5-amino-1-(5''-phospho-D-ribosyl)-4-imidazolecarboxamide <=> D-erythro-1-(Imidazol-4-yl)glycerol 3-phosphate. N-(5'-Phospho-D-1'-ribulosylformimino)-5-amino-1-(5''-phospho-D-ribosyl)-4-imidazolecarboxamide + L-Glutamine <=> D-erythro-1-(Imidazol-4-yl)glycerol 3-phosphate + 1-(5'-Phosphoribosyl)-5-amino-4-imidazolecarboxamide + L-Glutamate (R04558, EC 4.3.2.10). Catalysed by imidazole glycerol-phosphate synthase subunit HisF: GEMMAAP_01060; imidazole glycerol-phosphate synthase subunit HisH: GEMMAAP_01075.
6) D-erythro-1-(Imidazol-4-yl)glycerol 3-phosphate <=> 3-(Imidazol-4-yl)-2-oxopropyl phosphate. D-erythro-1-(Imidazol-4-yl)glycerol 3-phosphate <=> 3-(Imidazol-4-yl)-2-oxopropyl phosphate + H2O (R03457, EC 4.2.1.19). Catalysed by imidazoleglycerol-phosphate dehydratase: GEMMAAP_01065.
7) 3-(Imidazol-4-yl)-2-oxopropyl phosphate <=> L-Histidinol phosphate. L-Histidinol phosphate + 2-Oxoglutarate <=> 3-(Imidazol-4-yl)-2-oxopropyl phosphate + L-Glutamate (R03243, EC 2.6.1.9). Catalysed by histidinol-phosphate aminotransferase: GEMMAAP_01080, GEMMAAP_16135, GEMMAAP_18505.
8) L-Histidinol phosphate <=> L-Histidinol. L-Histidinol phosphate + H2O <=> L-Histidinol + Orthophosphate (R03013, EC 3.1.3.15). Catalysed by histidinol-phosphatase: GEMMAAP_01055.
9) L-Histidinol <=> L-Histidinal. L-Histidinol + NAD+ <=> L-Histidinal + NADH + H+ (R03012, EC 1.1.1.23). Catalysed by histidinol dehydrogenase: GEMMAAP_01085.
10) L-Histidinal <=> L-Histidine. L-Histidinal + H2O + NAD+ <=> L-Histidine + NADH + H+ (R01163, EC 1.1.1.23). Catalysed by histidinol dehydrogenase: GEMMAAP_01085.

Tryptophan biosynthesis, chorismate => tryptophan (module M00023, complete in this genome)
1) Chorismate <=> Anthranilate. Chorismate + Ammonia <=> Anthranilate + Pyruvate + H2O (R00985, EC 4.1.3.27). Catalysed by anthranilate synthase component I: GEMMAAP_12200; anthranilate synthase component II: GEMMAAP_08840. Alternatively: Chorismate + L-Glutamine <=> Anthranilate + Pyruvate + L-Glutamate (R00986, EC 4.1.3.27). Catalysed by anthranilate synthase component I: GEMMAAP_12200; anthranilate synthase component II: GEMMAAP_08840.
2) Anthranilate <=> N-(5-Phospho-D-ribosyl)anthranilate. Reaction R01073.
3) N-(5-Phospho-D-ribosyl)anthranilate <=> 1-(2-Carboxyphenylamino)-1-deoxy-D-ribulose 5-phosphate (R03509, EC 5.3.1.24). Catalysed by phosphoribosylanthranilate isomerase: GEMMAAP_09325.
4) 1-(2-Carboxyphenylamino)-1-deoxy-D-ribulose 5-phosphate <=> Indoleglycerol phosphate. Reaction R03508.
5) Indoleglycerol phosphate <=> L-Tryptophan. Reaction R02722.

Heme biosynthesis, plants and bacteria, glutamate => heme (module M00121, partly present)
1) L-Glutamate <=> L-Glutamyl-tRNA(Glu). tRNA(Glu) + L-Glutamate + ATP <=> L-Glutamyl-tRNA(Glu) + Diphosphate + AMP (R05578, EC 6.1.1.17). Catalysed by glutamyl-tRNA synthetase: GEMMAAP_07175.
2) L-Glutamyl-tRNA(Glu) <=> (S)-4-Amino-5-oxopentanoate. L-Glutamyl-tRNA(Glu) + NADPH + H+ <=> (S)-4-Amino-5-oxopentanoate + tRNA(Glu) + NADP+ (R04109, EC 1.2.1.70). Catalysed by glutamyl-tRNA reductase: GEMMAAP_06360, GEMMAAP_14605.
3) (S)-4-Amino-5-oxopentanoate <=> 5-Aminolevulinate. 5-Aminolevulinate <=> (S)-4-Amino-5-oxopentanoate (R02272, EC 5.4.3.8). Catalysed by glutamate-1-semialdehyde 2,1-aminomutase: GEMMAAP_06740.
4) 5-Aminolevulinate <=> Porphobilinogen. 2 5-Aminolevulinate <=> Porphobilinogen + 2 H2O (R00036, EC 4.2.1.24). Catalysed by porphobilinogen synthase: GEMMAAP_13330.
5) Porphobilinogen <=> Hydroxymethylbilane. 4 Porphobilinogen + H2O <=> Hydroxymethylbilane + 4 Ammonia (R00084, EC 2.5.1.61). Catalysed by hydroxymethylbilane synthase: GEMMAAP_13335.
6) Hydroxymethylbilane <=> Uroporphyrinogen III. Hydroxymethylbilane <=> Uroporphyrinogen III + H2O (R03165, EC 4.2.1.75). Catalysed by uroporphyrinogen-III synthase: GEMMAAP_13340.
7) Uroporphyrinogen III <=> Coproporphyrinogen III. Uroporphyrinogen III <=> Coproporphyrinogen III + 4 CO2 (R03197, EC 4.1.1.37). Catalysed by uroporphyrinogen decarboxylase: hemE (GEMMAAP_06355).
8) Coproporphyrinogen III <=> Protoporphyrinogen IX. Coproporphyrinogen III + Oxygen <=> Protoporphyrinogen IX + 2 CO2 + 2 H2O (R03220, EC 1.3.3.3). Catalysed by coproporphyrinogen III oxidase: GEMMAAP_06350. Alternatively: Coproporphyrinogen III + 2 S-Adenosyl-L-methionine <=> Protoporphyrinogen IX + 2 CO2 + 2 L-Methionine + 2 5'-Deoxyadenosine (R06895, EC 1.3.98.3). Catalysed by oxygen-independent coproporphyrinogen III oxidase: GEMMAAP_19095.
9) Protoporphyrinogen IX => Protoporphyrin. Protoporphyrinogen IX + 3 Oxygen <=> Protoporphyrin + 3 Hydrogen peroxide (R03222, EC 1.3.3.4). Catalysed by protoporphyrinogen/coproporphyrinogen III oxidase: GEMMAAP_06345. Alternatively: Protoporphyrinogen IX + 3 Acceptor <=> Protoporphyrin + 3 Reduced acceptor (R12605, EC 1.3.99.-). Catalysed by protoporphyrinogen IX oxidase: GEMMAAP_19105.
10) Protoporphyrin <=> Heme. Reaction R00310.

Ornithine-ammonia cycle (module M00978, partly present)
1) Ammonia <=> L-Glutamine. ATP + L-Glutamate + Ammonia <=> ADP + Orthophosphate + L-Glutamine (R00253, EC 6.3.1.2). Catalysed by glutamine synthetase: GEMMAAP_01435, GEMMAAP_01685.
2) L-Glutamine <=> Carbamoyl phosphate. 2 ATP + L-Glutamine + HCO3- + H2O <=> 2 ADP + Orthophosphate + L-Glutamate + Carbamoyl phosphate (R00575, EC 6.3.5.5). Catalysed by carbamoyl-phosphate synthase large subunit: carB (GEMMAAP_10225).
3) Carbamoyl phosphate <=> L-Citrulline. Carbamoyl phosphate + L-Ornithine <=> Orthophosphate + L-Citrulline (R01398, EC 2.1.3.3). Catalysed by ornithine carbamoyltransferase: GEMMAAP_12665.
4) L-Citrulline <=> N-(L-Arginino)succinate. ATP + L-Citrulline + L-Aspartate <=> AMP + Diphosphate + N-(L-Arginino)succinate (R01954, EC 6.3.4.5). Catalysed by argininosuccinate synthase: GEMMAAP_00935.
5) N-(L-Arginino)succinate <=> L-Arginine. N-(L-Arginino)succinate <=> Fumarate + L-Arginine (R01086, EC 4.3.2.1). Catalysed by argininosuccinate lyase: GEMMAAP_01180.
6) L-Arginine <=> CO2 + Ammonia. Reaction R13308.

Glyoxylate cycle (module M00012, partly present)
1) Acetyl-CoA + Oxaloacetate <=> Citrate. Citrate + CoA <=> Acetyl-CoA + H2O + Oxaloacetate (R00351, EC 2.3.3.1). Catalysed by citrate synthase: GEMMAAP_03580.
2) Citrate <=> cis-Aconitate. Citrate <=> cis-Aconitate + H2O (R01325, EC 4.2.1.3). Catalysed by aconitate hydratase: acnA (GEMMAAP_13470).
3) cis-Aconitate <=> Isocitrate. Isocitrate <=> cis-Aconitate + H2O (R01900, EC 4.2.1.3). Catalysed by aconitate hydratase: acnA.
4) Isocitrate <=> Glyoxylate. Reaction R00479.
5) Acetyl-CoA + Glyoxylate => (S)-Malate. Reaction R00472 or R00473 then R10612.
6) (S)-Malate <=> Oxaloacetate. (S)-Malate + NAD+ <=> Oxaloacetate + NADH + H+ (R00342, EC 1.1.1.37). Catalysed by malate dehydrogenase: GEMMAAP_09045.

dTDP-L-Rha biosynthesis, Glc-1P => dTDP-L-Rha (module M00793, partly present)
1) D-Glucose 1-phosphate <=> dTDP-glucose. dTTP + D-Glucose 1-phosphate <=> Diphosphate + dTDP-glucose (R02328, EC 2.7.7.24). Catalysed by glucose-1-phosphate thymidylyltransferase: GEMMAAP_12570, GEMMAAP_12580.
2) dTDP-glucose <=> dTDP-4-oxo-6-deoxy-D-glucose. dTDP-glucose <=> dTDP-4-oxo-6-deoxy-D-glucose + H2O (R06513, EC 4.2.1.46). Catalysed by dTDP-glucose 4,6-dehydratase: GEMMAAP_03645.
3) dTDP-4-oxo-6-deoxy-D-glucose <=> dTDP-4-dehydro-beta-L-rhamnose. Reaction R06514.
4) dTDP-4-dehydro-beta-L-rhamnose <=> dTDP-L-rhamnose. Reaction R02777.

Further reactions
  trans,trans-Farnesyl diphosphate <=> Presqualene diphosphate. 2 trans,trans-Farnesyl diphosphate <=> Diphosphate + Presqualene diphosphate (R00702, EC 2.5.1.21). Catalysed by farnesyl-diphosphate farnesyltransferase: GEMMAAP_03045.
  Presqualene diphosphate <=> Squalene. Presqualene diphosphate + NADPH + H+ <=> Diphosphate + Squalene + NADP+ (R02872, EC 2.5.1.21). Catalysed by farnesyl-diphosphate farnesyltransferase: GEMMAAP_03045.
  3-Oxo-OPC8-CoA <=> OPC6-CoA. OPC6-CoA + Acetyl-CoA <=> CoA + 3-Oxo-OPC8-CoA (R07891, EC 2.3.1.16). Catalysed by acetyl-CoA acyltransferase: GEMMAAP_14440, GEMMAAP_15000.
  3-Oxo-OPC6-CoA <=> OPC4-CoA. OPC4-CoA + Acetyl-CoA <=> CoA + 3-Oxo-OPC6-CoA (R07895, EC 2.3.1.16). Catalysed by acetyl-CoA acyltransferase: GEMMAAP_14440, GEMMAAP_15000.
  3-Oxo-OPC4-CoA <=> (+)-7-Isojasmonic acid CoA. (+)-7-Isojasmonic acid CoA + Acetyl-CoA <=> CoA + 3-Oxo-OPC4-CoA (R07899, EC 2.3.1.16). Catalysed by acetyl-CoA acyltransferase: GEMMAAP_14440, GEMMAAP_15000.
  Acetyl-CoA <=> Acetoacetyl-CoA. 2 Acetyl-CoA <=> CoA + Acetoacetyl-CoA (R00238, EC 2.3.1.16, 2.3.1.9). Catalysed by acetyl-CoA C-acetyltransferase: GEMMAAP_07290; acetyl-CoA acyltransferase: GEMMAAP_14440, GEMMAAP_15000.
  (5S,6S)-6-Amino-5-hydroxycyclohexa-1,3-diene-1-carboxylate <=> (1R,6S)-6-Amino-5-oxocyclohex-2-ene-1-carboxylate (R09707, EC 5.3.3.17). Catalysed by trans-2,3-dihydro-3-hydroxyanthranilate isomerase: GEMMAAP_15690.
  (R)-2,3-Dihydroxy-3-methylbutanoate <=> 3-Methyl-2-oxobutanoic acid. (R)-2,3-Dihydroxy-3-methylbutanoate <=> 3-Methyl-2-oxobutanoic acid + H2O (R04441, EC 4.2.1.9). Catalysed by dihydroxy-acid dehydratase: GEMMAAP_07425, GEMMAAP_16375.
  3-Methyl-2-oxobutanoic acid <=> L-Valine. L-Valine + 2-Oxoglutarate <=> 3-Methyl-2-oxobutanoic acid + L-Glutamate (R01214, EC 2.6.1.42). Catalysed by branched-chain amino acid aminotransferase: GEMMAAP_18180.
  (R)-2,3-Dihydroxy-3-methylpentanoate <=> (S)-3-Methyl-2-oxopentanoic acid. (R)-2,3-Dihydroxy-3-methylpentanoate <=> (S)-3-Methyl-2-oxopentanoic acid + H2O (R05070, EC 4.2.1.9). Catalysed by dihydroxy-acid dehydratase: GEMMAAP_07425, GEMMAAP_16375.
  (S)-3-Methyl-2-oxopentanoic acid <=> L-Isoleucine. L-Isoleucine + 2-Oxoglutarate <=> (S)-3-Methyl-2-oxopentanoic acid + L-Glutamate (R02199, EC 2.6.1.42). Catalysed by branched-chain amino acid aminotransferase: GEMMAAP_18180.
  Glycolate + Oxygen <=> Glyoxylate + Hydrogen peroxide (R00475, EC 1.1.3.15). Catalysed by glycolate dehydrogenase FAD-linked subunit: GEMMAAP_03765.
  Glyoxylate + L-Glutamate <=> 2-Oxoglutarate + Glycine. Glycine + 2-Oxoglutarate <=> Glyoxylate + L-Glutamate (R00372, EC 2.6.1.44, 2.6.1.-). Catalysed by alanine-glyoxylate transaminase / serine-glyoxylate transaminase / serine-pyruvate transaminase: GEMMAAP_18470; 2-aminoadipate transaminase: GEMMAAP_00590.
  L-Serine + Glyoxylate <=> Hydroxypyruvate + Glycine (R00588, EC 2.6.1.45). Catalysed by alanine-glyoxylate transaminase / serine-glyoxylate transaminase / serine-pyruvate transaminase: GEMMAAP_18470.
  Glycine <=> Ammonia. Glycine + Tetrahydrofolate + NAD+ <=> 5,10-Methylenetetrahydrofolate + Ammonia + CO2 + NADH + H+ (R01221, EC 1.4.1.27). Catalysed by dihydrolipoyl dehydrogenase: GEMMAAP_03110, GEMMAAP_04545.
  5-Amino-6-(1-D-ribitylamino)uracil + L-3,4-Dihydroxybutan-2-one 4-phosphate <=> 6,7-Dimethyl-8-(D-ribityl)lumazine. 5-Amino-6-(1-D-ribitylamino)uracil + L-3,4-Dihydroxybutan-2-one 4-phosphate <=> 6,7-Dimethyl-8-(D-ribityl)lumazine + 2 H2O + Orthophosphate (R04457, EC 2.5.1.78). Catalysed by 6,7-dimethyl-8-ribityllumazine synthase: ribH (GEMMAAP_07955).
  Riboflavin <=> FMN. ATP + Riboflavin <=> ADP + FMN (R00549, EC 2.7.1.26). Catalysed by riboflavin kinase / FMN adenylyltransferase: GEMMAAP_08465.
  FMN <=> FAD. ATP + FMN <=> Diphosphate + FAD (R00161, EC 2.7.7.2). Catalysed by riboflavin kinase / FMN adenylyltransferase: GEMMAAP_08465.
  D-Mannose 6-phosphate <=> D-Mannose 1-phosphate (R01818, EC 5.4.2.8). Catalysed by phosphomannomutase: GEMMAAP_12250; phosphomannomutase / phosphoglucomutase: GEMMAAP_08935.
  D-Mannose 1-phosphate <=> GDP-mannose. GTP + D-Mannose 1-phosphate <=> Diphosphate + GDP-mannose (R00885, EC 2.7.7.13). Catalysed by mannose-1-phosphate guanylyltransferase: GEMMAAP_08365.
  D-Glyceraldehyde 3-phosphate + Pyruvate <=> 1-Deoxy-D-xylulose 5-phosphate. Pyruvate + D-Glyceraldehyde 3-phosphate <=> 1-Deoxy-D-xylulose 5-phosphate + CO2 (R05636, EC 2.2.1.7). Catalysed by 1-deoxy-D-xylulose-5-phosphate synthase: GEMMAAP_09690.
  2-Phospho-4-(cytidine 5'-diphospho)-2-C-methyl-D-erythritol <=> 2-C-Methyl-D-erythritol 2,4-cyclodiphosphate. 2-Phospho-4-(cytidine 5'-diphospho)-2-C-methyl-D-erythritol <=> 2-C-Methyl-D-erythritol 2,4-cyclodiphosphate + CMP (R05637, EC 4.6.1.12). Catalysed by 2-C-methyl-D-erythritol 2,4-cyclodiphosphate synthase: GEMMAAP_08855.
  2-C-Methyl-D-erythritol 2,4-cyclodiphosphate <=> 1-Hydroxy-2-methyl-2-butenyl 4-diphosphate. 2-C-Methyl-D-erythritol 2,4-cyclodiphosphate + 2 Reduced ferredoxin <=> 1-Hydroxy-2-methyl-2-butenyl 4-diphosphate + H2O + 2 Oxidized ferredoxin (R08689, EC 1.17.7.1). Catalysed by (E)-4-hydroxy-3-methylbut-2-enyl-diphosphate synthase: ispG (GEMMAAP_01140).
  2-C-Methyl-D-erythritol 2,4-cyclodiphosphate <=> 1-Hydroxy-2-methyl-2-butenyl 4-diphosphate. 1-Hydroxy-2-methyl-2-butenyl 4-diphosphate + H2O + Oxidized flavodoxin <=> 2-C-Methyl-D-erythritol 2,4-cyclodiphosphate + Reduced flavodoxin (R10859, EC 1.17.7.3). Catalysed by (E)-4-hydroxy-3-methylbut-2-enyl-diphosphate synthase: ispG.
  4-Phospho-L-aspartate <=> L-Aspartate 4-semialdehyde. L-Aspartate 4-semialdehyde + Orthophosphate + NADP+ <=> 4-Phospho-L-aspartate + NADPH + H+ (R02291, EC 1.2.1.11). Catalysed by aspartate-semialdehyde dehydrogenase: GEMMAAP_09635.
  2,3,4,5-Tetrahydrodipicolinate <=> LL-2,6-Diaminoheptanedioate. LL-2,6-Diaminoheptanedioate + 2-Oxoglutarate <=> 2,3,4,5-Tetrahydrodipicolinate + L-Glutamate + H2O (R07613, EC 2.6.1.83). Catalysed by LL-diaminopimelate aminotransferase: GEMMAAP_05395, GEMMAAP_11055.
  meso-2,6-Diaminoheptanedioate <=> L-Lysine. meso-2,6-Diaminoheptanedioate <=> L-Lysine + CO2 (R00451, EC 4.1.1.20). Catalysed by diaminopimelate decarboxylase: GEMMAAP_09440.
  L-Tryptophan <=> Tryptamine. L-Tryptophan <=> Tryptamine + CO2 (R00685, EC 4.1.1.105, 4.1.1.28). Catalysed by aromatic-L-amino-acid/L-tryptophan decarboxylase: GEMMAAP_10160, GEMMAAP_11960, GEMMAAP_15770.
  D-Glucose 1-phosphate <=> ADP-glucose. ATP + D-Glucose 1-phosphate <=> Diphosphate + ADP-glucose (R00948, EC 2.7.7.27). Catalysed by glucose-1-phosphate adenylyltransferase: GEMMAAP_16465.
  ADP-glucose <=> Amylose. ADP-glucose + Amylose <=> ADP + Amylose (R02421, EC 2.4.1.21). Catalysed by starch synthase: GEMMAAP_07495, GEMMAAP_16460.
  2-Dehydropantoate <=> (R)-Pantoate. (R)-Pantoate + NADP+ <=> 2-Dehydropantoate + NADPH + H+ (R02472, EC 1.1.1.169). Catalysed by 2-dehydropantoate 2-reductase: GEMMAAP_00950.
  O-Phospho-L-homoserine <=> L-Threonine. O-Phospho-L-homoserine + H2O <=> L-Threonine + Orthophosphate (R01466, EC 4.2.3.1). Catalysed by threonine synthase: GEMMAAP_07510.
  Phenylpyruvate <=> L-Phenylalanine. L-Phenylalanine + 2-Oxoglutarate <=> Phenylpyruvate + L-Glutamate (R00694, EC 2.6.1.1, 2.6.1.57, 2.6.1.9). Catalysed by aspartate aminotransferase: GEMMAAP_04675; histidinol-phosphate aminotransferase: GEMMAAP_01080, GEMMAAP_16135, GEMMAAP_18505; aromatic-amino-acid transaminase: GEMMAAP_00280.
  Prephenate <=> L-Arogenate. Oxaloacetate + L-Arogenate <=> L-Aspartate + Prephenate (R01731, EC 2.6.1.57). Catalysed by aromatic-amino-acid transaminase: GEMMAAP_00280.
  O-Acetyl-L-serine + Hydrogen sulfide <=> L-Cysteine. O-Acetyl-L-serine + Hydrogen sulfide <=> L-Cysteine + Acetate (R00897, EC 2.5.1.47). Catalysed by cysteine synthase: GEMMAAP_02170.
  trans,trans-Farnesyl diphosphate <=> di-trans,poly-cis-Undecaprenyl diphosphate. trans,trans-Farnesyl diphosphate + 8 Isopentenyl diphosphate <=> di-trans,poly-cis-Undecaprenyl diphosphate + 8 Diphosphate (R06447, EC 2.5.1.31). Catalysed by undecaprenyl diphosphate synthase: GEMMAAP_05620, GEMMAAP_09535.
  trans,trans-Farnesyl diphosphate <=> all-trans-Octaprenyl diphosphate. trans,trans-Farnesyl diphosphate + 5 Isopentenyl diphosphate <=> all-trans-Octaprenyl diphosphate + 5 Diphosphate (R09248, EC 2.5.1.90). Catalysed by octaprenyl-diphosphate synthase: GEMMAAP_10040.
  Acetaldehyde <=> Acetate. Acetaldehyde + NAD+ + H2O <=> Acetate + NADH + H+ (R00710, EC 1.2.1.3). Catalysed by aldehyde dehydrogenase (NAD+): GEMMAAP_10675.
  Propanoyl-CoA + Acetyl-CoA <=> 2-Methylacetoacetyl-CoA. Propanoyl-CoA + Acetyl-CoA <=> CoA + 2-Methylacetoacetyl-CoA (R00927, EC 2.3.1.16). Catalysed by acetyl-CoA acyltransferase: GEMMAAP_14440, GEMMAAP_15000.
  cis-beta-D-Glucosyl-2-hydroxycinnamate <=> cis-2-Hydroxycinnamate. cis-beta-D-Glucosyl-2-hydroxycinnamate + H2O <=> cis-2-Hydroxycinnamate + D-Glucose (R04998, EC 3.2.1.21). Catalysed by beta-glucosidase: GEMMAAP_12450, GEMMAAP_12695, GEMMAAP_12700.
  Malonyl-CoA <=> Dodecanoyl-[acyl-carrier protein]. Malonyl-CoA + Acetyl-CoA <=> Dodecanoyl-[acyl-carrier protein] (R11671). Catalysed by 3-oxoacyl-[acyl-carrier protein] reductase: GEMMAAP_10890, GEMMAAP_18185.
  L-Aspartate <=> Oxaloacetate. L-Aspartate + 2-Oxoglutarate <=> Oxaloacetate + L-Glutamate (R00355, EC 2.6.1.1). Catalysed by aspartate aminotransferase: GEMMAAP_04675.
  Oxaloacetate <=> Phosphoenolpyruvate. ATP + Oxaloacetate <=> ADP + Phosphoenolpyruvate + CO2 (R00341, EC 4.1.1.49). Catalysed by phosphoenolpyruvate carboxykinase (ATP): GEMMAAP_11310.
  3-(O-Geranylgeranyl)-sn-glycerol 1-phosphate <=> 2,3-Bis-(O-geranylgeranyl)-sn-glycerol 1-phosphate. Geranylgeranyl diphosphate + 3-(O-Geranylgeranyl)-sn-glycerol 1-phosphate <=> Diphosphate + 2,3-Bis-(O-geranylgeranyl)-sn-glycerol 1-phosphate (R04520, EC 2.5.1.42). Catalysed by geranylgeranylglycerol-phosphate geranylgeranyltransferase: GEMMAAP_12495.
  Pyruvate <=> Phosphoenolpyruvate. ATP + Pyruvate <=> ADP + Phosphoenolpyruvate (R00200, EC 2.7.1.40). Catalysed by pyruvate kinase: GEMMAAP_06200.
  Pyruvate <=> Acetyl-CoA. Pyruvate + CoA + NAD+ <=> Acetyl-CoA + CO2 + NADH + H+ (R00209, EC 1.2.1.104). Catalysed by pyruvate dehydrogenase E1 component subunit alpha: GEMMAAP_04575; pyruvate dehydrogenase E1 component subunit beta: GEMMAAP_04570; dihydrolipoyl dehydrogenase: GEMMAAP_03110, GEMMAAP_04545; pyruvate dehydrogenase E2 component (dihydrolipoyllysine-residue acetyltransferase): GEMMAAP_04565, GEMMAAP_10355.
  Pyruvate <=> Acetyl-CoA. 2 Reduced ferredoxin + Acetyl-CoA + CO2 + 2 H+ <=> 2 Oxidized ferredoxin + Pyruvate + CoA (R01196, EC 1.2.7.11). Catalysed by 2-oxoglutarate/2-oxoacid ferredoxin oxidoreductase subunit alpha: GEMMAAP_12020; 2-oxoglutarate/2-oxoacid ferredoxin oxidoreductase subunit beta: GEMMAAP_12025.
  3,4-Dihydroxy-L-phenylalanine <=> Dopamine. 3,4-Dihydroxy-L-phenylalanine <=> Dopamine + CO2 (R02080, EC 4.1.1.28). Catalysed by aromatic-L-amino-acid/L-tryptophan decarboxylase: GEMMAAP_10160, GEMMAAP_11960, GEMMAAP_15770.
  Dopamine <=> 3,4-Dihydroxyphenylacetaldehyde. Dopamine + H2O + Oxygen <=> 3,4-Dihydroxyphenylacetaldehyde + Ammonia + Hydrogen peroxide (R04300, EC 1.4.3.4). Catalysed by monoamine oxidase: GEMMAAP_04280.
  L-Tyrosine <=> 3-(4-Hydroxyphenyl)pyruvate. L-Tyrosine + 2-Oxoglutarate <=> 3-(4-Hydroxyphenyl)pyruvate + L-Glutamate (R00734, EC 2.6.1.1, 2.6.1.57, 2.6.1.9). Catalysed by aspartate aminotransferase: GEMMAAP_04675; histidinol-phosphate aminotransferase: GEMMAAP_01080, GEMMAAP_16135, GEMMAAP_18505; aromatic-amino-acid transaminase: GEMMAAP_00280.
  L-Tyrosine <=> Tyramine. L-Tyrosine <=> Tyramine + CO2 (R00736, EC 4.1.1.28). Catalysed by aromatic-L-amino-acid/L-tryptophan decarboxylase: GEMMAAP_10160, GEMMAAP_11960, GEMMAAP_15770.
  Geranylgeranyl diphosphate <=> Phytyl diphosphate. Geranylgeranyl diphosphate + 3 H+ + 3 NADPH <=> Phytyl diphosphate + 3 NADP+ (R02063, EC 1.3.1.83). Catalysed by geranylgeranyl diphosphate/geranylgeranyl-bacteriochlorophyllide a reductase: GEMMAAP_06365.
  Chorismate <=> 3-[(1-Carboxyvinyl)oxy]benzoate. Chorismate <=> 3-[(1-Carboxyvinyl)oxy]benzoate + H2O (R10666, EC 4.2.1.151). Catalysed by chorismate dehydratase: GEMMAAP_08865.
  Cyclic dehypoxanthine futalosine <=> 1,4-Dihydroxy-6-naphthoate. Cyclic dehypoxanthine futalosine <=> 1,4-Dihydroxy-6-naphthoate + Glycerone (R08589, EC 4.1.99.29). Catalysed by 5,8-dihydroxy-2-naphthoate synthase: GEMMAAP_16940.
  L-Valine <=> 3-Methyl-2-oxobutanoic acid. L-Valine + H2O + NAD+ <=> 3-Methyl-2-oxobutanoic acid + Ammonia + NADH + H+ (R01434, EC 1.4.1.9). Catalysed by leucine dehydrogenase: GEMMAAP_07310.
  L-Isoleucine <=> (S)-3-Methyl-2-oxopentanoic acid. L-Isoleucine + NAD+ + H2O <=> (S)-3-Methyl-2-oxopentanoic acid + Ammonia + NADH + H+ (R02196, EC 1.4.1.9). Catalysed by leucine dehydrogenase: GEMMAAP_07310.
  2-Oxoglutarate <=> Succinyl-CoA. 2 Reduced ferredoxin + Succinyl-CoA + CO2 + 2 H+ <=> 2 Oxidized ferredoxin + 2-Oxoglutarate + CoA (R01197, EC 1.2.7.11, 1.2.7.3). Catalysed by 2-oxoglutarate/2-oxoacid ferredoxin oxidoreductase subunit alpha: GEMMAAP_12020; 2-oxoglutarate/2-oxoacid ferredoxin oxidoreductase subunit beta: GEMMAAP_12025.
  2-Oxoglutarate <=> Succinyl-CoA. 2-Oxoglutarate + CoA + NAD+ <=> Succinyl-CoA + CO2 + NADH + H+ (R08549, EC 1.2.1.105). Catalysed by 2-oxoglutarate dehydrogenase E1 component: GEMMAAP_02690; dihydrolipoyl dehydrogenase: GEMMAAP_03110, GEMMAAP_04545; 2-oxoglutarate dehydrogenase E2 component (dihydrolipoamide succinyltransferase): GEMMAAP_03115.
  N-Acetyl-L-glutamate <=> N-Acetyl-L-glutamate 5-phosphate. ATP + N-Acetyl-L-glutamate <=> ADP + N-Acetyl-L-glutamate 5-phosphate (R02649, EC 2.7.2.8). Catalysed by acetylglutamate kinase: GEMMAAP_01195.
  Uroporphyrinogen I <=> Coproporphyrinogen I. Uroporphyrinogen I <=> Coproporphyrinogen I + 4 CO2 (R04972, EC 4.1.1.37). Catalysed by uroporphyrinogen decarboxylase: hemE.
  Coproporphyrinogen III <=> Coproporphyrin III. Coproporphyrinogen III + 3 Oxygen <=> Coproporphyrin III + 3 Hydrogen peroxide (R04178, EC 1.3.3.15). Catalysed by protoporphyrinogen/coproporphyrinogen III oxidase: GEMMAAP_06345.
  Protoporphyrin <=> Magnesium protoporphyrin. ATP + Protoporphyrin + Magnesium cation + H2O <=> ADP + Orthophosphate + Magnesium protoporphyrin + 2 H+ (R03877, EC 6.6.1.1). Catalysed by magnesium chelatase subunit H: bchH (GEMMAAP_06405); magnesium chelatase subunit D: GEMMAAP_06540; magnesium chelatase subunit I: GEMMAAP_03705, GEMMAAP_06535.
  Magnesium protoporphyrin <=> Magnesium protoporphyrin monomethyl ester. S-Adenosyl-L-methionine + Magnesium protoporphyrin <=> S-Adenosyl-L-homocysteine + Magnesium protoporphyrin monomethyl ester (R04237, EC 2.1.1.11). Catalysed by magnesium-protoporphyrin O-methyltransferase: GEMMAAP_06415.
